ATLASmodel_new (apachecolab/GEM-Generation-Pipeline): Puromycin biosynthesis
Organism: an organism or community that the file does not name
8 reactions.
The model file names no subsystems; reactions are grouped by the subsystem or pathway that their identifiers have in BiGG, VMH, KEGG or MetaCyc, so a group may be only a fragment of its pathway.

reaction | equation | compartment | EC | gene rule | PMID
R1 | NADH|DPNH|Reducednicotinamide adenine dinucleotide| + H+ + 3'-Keto-3'-deoxy-ATP <=> ATP + NAD+|NAD|Nicotinamideadenine dinucleotide|DPN|Diphosphopyridinenucleotide|Nadide| | several | - | - | -
R41352 | Acetyl-CoA|Acetylcoenzyme A| + N6,N6,O-Tridemethylpuromycin-5'-phosphate <=> CoA|CoenzymeA|CoA-SH| + N-Acetyl-N6,N6,O-tridemethylpuromycin-5'-phosphate | several | - | - | -
R24588 | S-Adenosyl-L-methionine|S-Adenosylmethionine|AdoMet|SAM| + N-Acetyl-N6,N6,O-tridemethylpuromycin-5'-phosphate <=> S-Adenosyl-L-homocysteine|S-Adenosylhomocysteine| + N-Acetyl-N6,O-didemethylpuromycin-5'-phosphate | several | - | - | -
R24443 | S-Adenosyl-L-homocysteine|S-Adenosylhomocysteine| + N-Acetyl-O-demethylpuromycin-5'-phosphate <=> S-Adenosyl-L-methionine|S-Adenosylmethionine|AdoMet|SAM| + N-Acetyl-N6,O-didemethylpuromycin-5'-phosphate | several | - | - | -
R24589 | S-Adenosyl-L-homocysteine|S-Adenosylhomocysteine| + N-Acetylpuromycin <=> S-Adenosyl-L-methionine|S-Adenosylmethionine|AdoMet|SAM| + N-Acetyl-O-demethylpuromycin | several | - | - | -
R130228 | H2O + N6,N6,O-Tridemethylpuromycin-5'-phosphate <=> L-Tyrosine + 3'-Amino-3'-deoxy-AMP | several | - | - | -
R130231 | H2O + N-Acetylpuromycin <=> Acetate + Puromycin | several | - | - | -
R130820 | H2O + 3'-Keto-3'-deoxy-ATP <=> Diphosphate + 3'-Keto-3'-deoxy-AMP | several | - | - | -